Fatty acid synthesis in Streptococcus sanguinis SK36
Subsystem of AGORA 1.03 Streptococcus sanguinis SK36, a genome-scale metabolic model of Streptococcus sanguinis SK36. It holds 107 reactions and 3 genes.

reaction | equation | compartment | EC | gene rule | PMID
3-hydroxyacyl-[acyl-carrier-protein] dehydratase (n-C12:1) | (R)-3-hydroxy-cis-dodec-5-enoyl-[acyl-carrier protein] => H2O + trans-3-cis-5-dodecenoyl-[acyl-carrier protein] | cytosol | 4.2.1.61 | - | -
enoyl-[acyl-carrier-protein] reductase (NADH) (n-C12:1) | H+ + NADH + trans-3-cis-5-dodecenoyl-[acyl-carrier protein] => cis-dodec-5-enoyl-[acyl-carrier protein] (n-C12:1) + NAD+ | cytosol | 1.3.1.9 | - | -
3-oxoacyl-[acyl-carrier-protein] synthase (n-C14:1) | cis-dodec-5-enoyl-[acyl-carrier protein] (n-C12:1) + H+ + Malonyl-[acyl-carrier protein] => 3-oxo-cis-myristol-7-eoyl-[acyl-carrier protein] + acyl carrier protein + CO2 | cytosol | 2.3.1.41 | - | -
acyl-[acyl-carrier-protein] synthetase  (n-C18:0) | acyl carrier protein + ATP + octadecanoate (n-C18:0) => AMP + Octadecanoyl-ACP (n-C18:0ACP) + Diphosphate | cytosol | 6.2.1.20 | - | -
acyl-[acyl-carrier-protein] synthetase  (n-C12:0) | acyl carrier protein + ATP + laurate => AMP + Dodecanoyl-ACP (n-C12:0ACP) + Diphosphate | cytosol | 6.2.1. | - | -
3-oxoacyl-[acyl-carrier-protein] synthase (n-C14:0) | Dodecanoyl-ACP (n-C12:0ACP) + H+ + Malonyl-[acyl-carrier protein] => 3-Oxotetradecanoyl-[acyl-carrier protein] + acyl carrier protein + CO2 | cytosol | 2.3.1.86 | g.1182.peg.929 and g.1182.peg.663 | -
3-oxoacyl-[acyl-carrier-protein] reductase (n-C14:0) | 3-Oxotetradecanoyl-[acyl-carrier protein] + H+ + NADPH <=> (R)-3-Hydroxytetradecanoyl-[acyl-carrier protein] + NADP+ | cytosol | 1.1.1.100, 2.3.1.-, 2.3.1.85 | g.1182.peg.320 | -
3-hydroxyacyl-[acyl-carrier-protein] dehydratase (n-C14:0) | (R)-3-Hydroxytetradecanoyl-[acyl-carrier protein] => H2O + trans-Tetradec-2-enoyl-[acyl-carrier protein] | cytosol | 2.3.1.-, 2.3.1.85, 2.3.1.86 | - | -
enoyl-[acyl-carrier-protein] reductase (NADH) (n-C14:0) | H+ + NADH + trans-Tetradec-2-enoyl-[acyl-carrier protein] => Myristoyl-ACP (n-C14:0ACP) + NAD+ | cytosol | 2.3.1.- | - | -
3-oxoacyl-[acyl-carrier-protein] synthase (n-C16:0) | H+ + Malonyl-[acyl-carrier protein] + Myristoyl-ACP (n-C14:0ACP) => 3-Oxohexadecanoyl-[acyl-carrier protein] + acyl carrier protein + CO2 | cytosol | 2.3.1.86 | g.1182.peg.929 and g.1182.peg.663 | -
3-oxoacyl-[acyl-carrier-protein] reductase (n-C16:0) | 3-Oxohexadecanoyl-[acyl-carrier protein] + H+ + NADPH <=> R-3-hydroxypalmitoyl-[acyl-carrier protein] + NADP+ | cytosol | 1.1.1.100, 2.3.1.-, 2.3.1.85 | g.1182.peg.320 | -
3-hydroxyacyl-[acyl-carrier-protein] dehydratase (n-C16:0) | R-3-hydroxypalmitoyl-[acyl-carrier protein] => H2O + trans-Hexadec-2-enoyl-[acyl-carrier protein] | cytosol | 2.3.1.-, 2.3.1.85, 2.3.1.86 | - | -
enoyl-[acyl-carrier-protein] reductase (NADH) (n-C16:0) | H+ + NADH + trans-Hexadec-2-enoyl-[acyl-carrier protein] => NAD+ + Palmitoyl-ACP (n-C16:0ACP) | cytosol | 1.3.1.9 | - | -
3-oxoacyl-[acyl-carrier-protein] synthase (n-C18:0) | H+ + Malonyl-[acyl-carrier protein] + Palmitoyl-ACP (n-C16:0ACP) => 3-Oxooctadecanoyl-[acyl-carrier protein] + acyl carrier protein + CO2 | cytosol | 2.3.1.41 | g.1182.peg.929 and g.1182.peg.663 | -
3-oxoacyl-[acyl-carrier-protein] reductase (n-C18:0) | 3-Oxooctadecanoyl-[acyl-carrier protein] + H+ + NADPH <=> (R)-3-Hydroxyoctadecanoyl-[acyl-carrier protein] + NADP+ | cytosol | 1.1.1.100 | g.1182.peg.320 | -
3-hydroxyacyl-[acyl-carrier-protein] dehydratase (n-C18:0) | (R)-3-Hydroxyoctadecanoyl-[acyl-carrier protein] => H2O + trans-octadec-2-enoyl-[acyl-carrier protein] | cytosol | 2.3.1.-, 4.2.1.-, 4.2.1.61 | - | -
enoyl-[acyl-carrier-protein] reductase (NADH) (n-C18:0) | H+ + NADH + trans-octadec-2-enoyl-[acyl-carrier protein] => NAD+ + Octadecanoyl-ACP (n-C18:0ACP) | cytosol | 1.3.1.9 | - | -
3-hydroxy-palmetoyl-ACP synthesis | 2 H+ + Malonyl-[acyl-carrier protein] + Myristoyl-ACP (n-C14:0ACP) + NADPH => R-3-hydroxypalmitoyl-[acyl-carrier protein] + acyl carrier protein + CO2 + NADP+ | cytosol | - | - | -
3-hydroxyacyl-[acyl-carrier-protein] dehydratase (n-C14:1) | (R)-3-hydroxy-cis-myristol-7-eoyl-[acyl-carrier protein] => H2O + trans-3-cis-7-myristoleoyl-[acyl-carrier protein] | cytosol | 4.2.1.61 | - | -
enoyl-[acyl-carrier-protein] reductase (NADH) (n-C14:1) | H+ + NADH + trans-3-cis-7-myristoleoyl-[acyl-carrier protein] => NAD+ + cis-tetradec-7-enoyl-[acyl-carrier protein] (n-C14:1) | cytosol | 1.3.1.9 | - | -
3-oxoacyl-[acyl-carrier-protein] synthase (n-C16:1) | H+ + Malonyl-[acyl-carrier protein] + cis-tetradec-7-enoyl-[acyl-carrier protein] (n-C14:1) => 3-oxo-cis-palm-9-eoyl-[acyl-carrier protein] + acyl carrier protein + CO2 | cytosol | 2.3.1.41 | - | -
3-hydroxyacyl-[acyl-carrier-protein] dehydratase (n-C16:1) | (R)-3-hydroxy-cis-palm-9-eoyl-[acyl-carrier protein] => H2O + trans-3-cis-9-palmitoleoyl-[acyl-carrier protein] | cytosol | 4.2.1.61 | - | -
enoyl-[acyl-carrier-protein] reductase (NADH) (n-C16:1) | H+ + NADH + trans-3-cis-9-palmitoleoyl-[acyl-carrier protein] => cis-hexadec-9-enoyl-[acyl-carrier protein] (n-C16:1) + NAD+ | cytosol | 1.3.1.9 | - | -
3-oxoacyl-[acyl-carrier-protein] synthase (n-C18:1) | H+ + cis-hexadec-9-enoyl-[acyl-carrier protein] (n-C16:1) + Malonyl-[acyl-carrier protein] => 3-oxo-cis-vacc-11-enoyl-[acyl-carrier protein] + acyl carrier protein + CO2 | cytosol | 2.3.1.179 | - | -
3-hydroxyacyl-[acyl-carrier-protein] dehydratase (n-C18:1) | (R)-3-hydroxy-cis-vacc-11-enoyl-[acyl-carrier protein] => H2O + trans-3-cis-11-vacceoyl-[acyl-carrier protein] | cytosol | 4.2.1.61 | - | -
enoyl-[acyl-carrier-protein] reductase (NADH) (n-C18:1) | H+ + NADH + trans-3-cis-11-vacceoyl-[acyl-carrier protein] => NAD+ + cis-octadec-11-enoyl-[acyl-carrier protein] (n-C18:1) | cytosol | 1.3.1.9 | - | -
10-methyl-undecanoyl-ACPmalonyl-[acyl-carrier-protein] C-acyltransferase (decarboxylating) | 10-methyl-undecanoyl-ACP + H+ + Malonyl-[acyl-carrier protein] => 12-methyl-3-oxo-tridecanoyl-ACP + acyl carrier protein + CO2 | cytosol | - | g.1182.peg.929 and g.1182.peg.663 | -
12-methyl-3-oxo-tridecanoyl-ACPNADP+ oxidoreductase | 12-methyl-3-oxo-tridecanoyl-ACP + H+ + NADPH <=> 12-methyl-3-hydroxy-tridecanoyl-ACP + NADP+ | cytosol | - | g.1182.peg.320 | -
3-oxoacyl-[acyl-carrier-protein] synthase (n-C12:1) | cis-dec-3-enoyl-[acyl-carrier protein] (n-C10:1) + H+ + Malonyl-[acyl-carrier protein] => 3-oxo-cis-dodec-5-enoyl-[acyl-carrier protein] + acyl carrier protein + CO2 | cytosol | 2.3.1.41 | - | -
12-methyl-tridecanoyl-ACPmalonyl-[acyl-carrier-protein] C-acyltransferase (decarboxylating) | 12-methyl-tridecanoyl-ACP + H+ + Malonyl-[acyl-carrier protein] => 14-methyl-3-oxo-pentadecanoyl-ACP + acyl carrier protein + CO2 | cytosol | - | g.1182.peg.929 and g.1182.peg.663 | -
14-methyl-3-oxo-pentadecanoyl-ACPNADP+ oxidoreductase | 14-methyl-3-oxo-pentadecanoyl-ACP + H+ + NADPH <=> 14-methyl-3-hydroxy-pentadecanoyl-ACP + NADP+ | cytosol | - | g.1182.peg.320 | -
2-methylpropionyl-ACPmalonyl-[acyl-carrier-protein] C-acyltransferase (decarboxylating) | 2-methylpropionyl-ACP,isobutyryl-ACP + H+ + Malonyl-[acyl-carrier protein] => 4-methyl-3-oxo-pentanoyl-ACP + acyl carrier protein + CO2 | cytosol | - | g.1182.peg.663 and g.1182.peg.929 | -
4-methyl-3-oxo-pentanoyl-ACPNADP+ oxidoreductase | 4-methyl-3-oxo-pentanoyl-ACP + H+ + NADPH <=> 4-methyl-3-hydroxy-pentanoyl-ACP + NADP+ | cytosol | - | g.1182.peg.320 | -
3-methylbutanoyl-ACPmalonyl-[acyl-carrier-protein] C-acyltransferase (decarboxylating) | 3-methylbutanoyl-ACP,isovaleryl-ACP + H+ + Malonyl-[acyl-carrier protein] => 5-methyl-3-oxo-hexanoyl-ACP + acyl carrier protein + CO2 | cytosol | - | g.1182.peg.663 and g.1182.peg.929 | -
5-methyl-3-oxo-hexanoyl-ACPNADP+ oxidoreductase | 5-methyl-3-oxo-hexanoyl-ACP + H+ + NADPH <=> 5-methyl-3-hydroxy-hexanoyl-ACP + NADP+ | cytosol | - | g.1182.peg.320 | -
5-methyl-3-hydroxy-hexanoyl-ACP hydro-lyase | 5-methyl-3-hydroxy-hexanoyl-ACP => 5-methyl-trans-hex-2-enoyl-ACP + H2O | cytosol | - | unknown gene | -
5mthex2eACP[c][e]:nad[c]P+ oxidoreductase (A-specific) | 5-methyl-trans-hex-2-enoyl-ACP + H+ + NADPH => 5-methyl-hexanoyl-ACP + NADP+ | cytosol | - | unknown gene | -
5-methyl-hexanoyl-ACPmalonyl-[acyl-carrier-protein] C-acyltransferase (decarboxylating) | 5-methyl-hexanoyl-ACP + H+ + Malonyl-[acyl-carrier protein] => 7-methyl-3-oxo-octanoyl-ACP + acyl carrier protein + CO2 | cytosol | - | g.1182.peg.929 and g.1182.peg.663 | -
7-methyl-3-oxo-octanoyl-ACPNADP+ oxidoreductase | 7-methyl-3-oxo-octanoyl-ACP + H+ + NADPH <=> 7-methyl-3-hydroxy-octanoyl-ACP + NADP+ | cytosol | - | g.1182.peg.320 | -
7-methyl-3-hydroxy-octanoyl-ACP hydro-lyase | 7-methyl-3-hydroxy-octanoyl-ACP => 7-methyl-trans-oct-2-enoyl-ACP + H2O | cytosol | - | unknown gene | -
7mtoct2eACP[c][e]:nad[c]P+ oxidoreductase (A-specific) | 7-methyl-trans-oct-2-enoyl-ACP + H+ + NADPH => 7-methyl-octanoyl-ACP + NADP+ | cytosol | - | unknown gene | -
7-methyl-octanoyl-ACPmalonyl-[acyl-carrier-protein] C-acyltransferase (decarboxylating) | 7-methyl-octanoyl-ACP + H+ + Malonyl-[acyl-carrier protein] => 9-methyl-3-oxo-decanoyl-ACP + acyl carrier protein + CO2 | cytosol | - | g.1182.peg.929 and g.1182.peg.663 | -
9-methyl-3-oxo-decanoyl-ACPNADP+ oxidoreductase | 9-methyl-3-oxo-decanoyl-ACP + H+ + NADPH <=> 9-methyl-3-hydroxy-decanoyl-ACP + NADP+ | cytosol | - | g.1182.peg.320 | -
9-methyl-3-hydroxy-decanoyl-ACP hydro-lyase | 9-methyl-3-hydroxy-decanoyl-ACP => 9-methyl-trans-dec-2-enoyl-ACP + H2O | cytosol | - | unknown gene | -
9-methyl-trans-dec-2-enoyl-ACPNAD+ oxidoreductase (A-specific) | 9-methyl-trans-dec-2-enoyl-ACP + H+ + NADH => 9-methyl-decanoyl-ACP + NAD+ | cytosol | - | unknown gene | -
9-methyl-decanoyl-ACPmalonyl-[acyl-carrier-protein] C-acyltransferase (decarboxylating) | 9-methyl-decanoyl-ACP + H+ + Malonyl-[acyl-carrier protein] => 11-methyl-3-oxo-dodecanoyl-ACP + acyl carrier protein + CO2 | cytosol | - | g.1182.peg.663 and g.1182.peg.929 | -
11-methyl-3-oxo-dodecanoyl-ACPNADP+ oxidoreductase | 11-methyl-3-oxo-dodecanoyl-ACP + H+ + NADPH <=> 11-methyl-3-hydroxy-dodecanoyl-ACP + NADP+ | cytosol | - | g.1182.peg.320 | -
11-methyl-3-hydroxy-dodecanoyl-ACP hydro-lyase | 11-methyl-3-hydroxy-dodecanoyl-ACP => 11-methyl-trans-dodec-2-enoyl-ACP + H2O | cytosol | - | unknown gene | -
11-methyl-trans-dodec-2-enoyl-ACPNAD+ oxidoreductase (A-specific) | 11-methyl-trans-dodec-2-enoyl-ACP + H+ + NADH => 11-methyl-dodecanoyl-ACP + NAD+ | cytosol | - | unknown gene | -
11-methyl-dodecanoyl-ACPmalonyl-[acyl-carrier-protein] C-acyltransferase (decarboxylating) | 11-methyl-dodecanoyl-ACP + H+ + Malonyl-[acyl-carrier protein] => 13-methyl-3-oxo-tetra-decanoyl-ACP + acyl carrier protein + CO2 | cytosol | - | g.1182.peg.929 and g.1182.peg.663 | -
13-methyl-3-oxo-tetra-decanoyl-ACPNADP+ oxidoreductase | 13-methyl-3-oxo-tetra-decanoyl-ACP + H+ + NADPH <=> 13-methyl-3-hydroxy-tetra-decanoyl-ACP + NADP+ | cytosol | - | g.1182.peg.320 | -
13-methyl-3-hydroxy-tetra-decanoyl-ACP hydro-lyase | 13-methyl-3-hydroxy-tetra-decanoyl-ACP => 13-methyl-trans-tetra-dec-2-enoyl-ACP + H2O | cytosol | - | unknown gene | -
13-methyl-trans-tetra-dec-2-enoyl-ACPNAD+ oxidoreductase (A-specific) | 13-methyl-trans-tetra-dec-2-enoyl-ACP + H+ + NADH => 13-methyl-tetra-decanoyl-ACP + NAD+ | cytosol | - | unknown gene | -
13-methyl-tetra-decanoyl-ACPmalonyl-[acyl-carrier-protein] C-acyltransferase (decarboxylating) | 13-methyl-tetra-decanoyl-ACP + H+ + Malonyl-[acyl-carrier protein] => 15-methyl-3-oxo-hexa-decanoyl-ACP + acyl carrier protein + CO2 | cytosol | - | g.1182.peg.929 and g.1182.peg.663 | -
15-methyl-3-oxo-hexa-decanoyl-ACPNADP+ oxidoreductase | 15-methyl-3-oxo-hexa-decanoyl-ACP + H+ + NADPH <=> 15-methyl-3-hydroxy-hexa-decanoyl-ACP + NADP+ | cytosol | - | g.1182.peg.320 | -
15-methyl-3-hydroxy-hexa-decanoyl-ACP hydro-lyase | 15-methyl-3-hydroxy-hexa-decanoyl-ACP => 15-methyl-trans-hexa-dec-2-enoyl-ACP + H2O | cytosol | - | unknown gene | -
15-methyl-trans-hexa-dec-2-enoyl-ACPNAD+ oxidoreductase (A-specific) | 15-methyl-trans-hexa-dec-2-enoyl-ACP + H+ + NADH => 15-methyl-hexa-decanoyl-ACP + NAD+ | cytosol | - | unknown gene | -
4-methyl-3-oxo-hexanoyl-ACPmalonyl-[acyl-carrier-protein] C-acyltransferase (decarboxylating) | 2-methylbutanoyl-ACP,2-methylbutyryl-ACP + H+ + Malonyl-[acyl-carrier protein] => 4-methyl-3-oxo-hexanoyl-ACP + acyl carrier protein + CO2 | cytosol | - | g.1182.peg.663 and g.1182.peg.929 | -
4-methyl-3-oxo-hexanoyl-ACPNADP+ oxidoreductase | 4-methyl-3-oxo-hexanoyl-ACP + H+ + NADPH <=> 4-methyl-3-hydroxy-hexanoyl-ACP + NADP+ | cytosol | - | g.1182.peg.320 | -
4-methyl-3-hydroxy-hexanoyl-ACP hydro-lyase | 4-methyl-3-hydroxy-hexanoyl-ACP => 4-methyl-trans-hex-2-enoyl-ACP + H2O | cytosol | - | unknown gene | -
4mthex2eACP[c][e]:nad[c]P+ oxidoreductase (A-specific) | 4-methyl-trans-hex-2-enoyl-ACP + H+ + NADPH => 4-methyl-hexanoyl-ACP + NADP+ | cytosol | - | unknown gene | -
4-methyl-hexanoyl-ACPmalonyl-[acyl-carrier-protein] C-acyltransferase (decarboxylating) | 4-methyl-hexanoyl-ACP + H+ + Malonyl-[acyl-carrier protein] => 6-methyl-3-oxo-octanoyl-ACP + acyl carrier protein + CO2 | cytosol | - | g.1182.peg.663 and g.1182.peg.929 | -
6-methyl-3-oxo-octanoyl-ACPNADP+ oxidoreductase | 6-methyl-3-oxo-octanoyl-ACP + H+ + NADPH <=> 6-methyl-3-hydroxy-octanoyl-ACP + NADP+ | cytosol | - | g.1182.peg.320 | -
6-methyl-3-hydroxy-octanoyl-ACP hydro-lyase | 6-methyl-3-hydroxy-octanoyl-ACP => 6-methyl-trans-oct-2-enoyl-ACP + H2O | cytosol | - | unknown gene | -
6-methyl-trans-oct-2-enoyl-ACPNAD+ oxidoreductase (A-specific) | 6-methyl-trans-oct-2-enoyl-ACP + H+ + NADH => 6-methyl-octanoyl-ACP + NAD+ | cytosol | - | unknown gene | -
6-methyl-octanoyl-ACPmalonyl-[acyl-carrier-protein] C-acyltransferase (decarboxylating) | 6-methyl-octanoyl-ACP + H+ + Malonyl-[acyl-carrier protein] => 8-methyl-3-oxo-decanoyl-ACP + acyl carrier protein + CO2 | cytosol | - | g.1182.peg.929 and g.1182.peg.663 | -
8-methyl-3-oxo-decanoyl-ACPNADP+ oxidoreductase | 8-methyl-3-oxo-decanoyl-ACP + H+ + NADPH <=> 8-methyl-3-hydroxy-decanoyl-ACP + NADP+ | cytosol | - | g.1182.peg.320 | -
8-methyl-3-hydroxy-decanoyl-ACP hydro-lyase | 8-methyl-3-hydroxy-decanoyl-ACP => 8-methyl-trans-dec-2-enoyl-ACP + H2O | cytosol | - | unknown gene | -
8-methyl-trans-dec-2-enoyl-ACPNAD+ oxidoreductase (A-specific) | 8-methyl-trans-dec-2-enoyl-ACP + H+ + NADH => 8-methyl-decanoyl-ACP + NAD+ | cytosol | - | unknown gene | -
8-methyl-decanoyl-ACPmalonyl-[acyl-carrier-protein] C-acyltransferase (decarboxylating) | 8-methyl-decanoyl-ACP + H+ + Malonyl-[acyl-carrier protein] => 10-methyl-3-oxo-dodecanoyl-ACP + acyl carrier protein + CO2 | cytosol | - | g.1182.peg.663 and g.1182.peg.929 | -
10-methyl-3-oxo-dodecanoyl-ACPNADP+ oxidoreductase | 10-methyl-3-oxo-dodecanoyl-ACP + H+ + NADPH <=> 10-methyl-3-hydroxy-dodecanoyl-ACP + NADP+ | cytosol | - | g.1182.peg.320 | -
10-methyl-3-hydroxy-dodecanoyl-ACP hydro-lyase | 10-methyl-3-hydroxy-dodecanoyl-ACP => 10-methyl-trans-dodec-2-enoyl-ACP + H2O | cytosol | - | unknown gene | -
10mtddec2eACP[c][e]:nad[c]P+ oxidoreductase (A-specific) | 10-methyl-trans-dodec-2-enoyl-ACP + H+ + NADPH => 10-methyl-dodecanoyl-ACP + NADP+ | cytosol | - | unknown gene | -
10-methyl-dodecanoyl-ACPmalonyl-[acyl-carrier-protein] C-acyltransferase (decarboxylating) | 10-methyl-dodecanoyl-ACP + H+ + Malonyl-[acyl-carrier protein] => 12-methyl-3-oxo-tetra-decanoyl-ACP + acyl carrier protein + CO2 | cytosol | - | g.1182.peg.663 and g.1182.peg.929 | -
12-methyl-3-oxo-tetra-decanoyl-ACPNADP+ oxidoreductase | 12-methyl-3-oxo-tetra-decanoyl-ACP + H+ + NADPH <=> 12-methyl-3-hydroxy-tetra-decanoyl-ACP + NADP+ | cytosol | - | g.1182.peg.320 | -
12-methyl-3-hydroxy-tetra-decanoyl-ACP hydro-lyase | 12-methyl-3-hydroxy-tetra-decanoyl-ACP => 12-methyl-trans-tetra-dec-2-enoyl-ACP + H2O | cytosol | - | unknown gene | -
12-methyl-trans-tetra-dec-2-enoyl-ACPNAD+ oxidoreductase (A-specific) | 12-methyl-trans-tetra-dec-2-enoyl-ACP + H+ + NADH => 12-methyl-tetra-decanoyl-ACP + NAD+ | cytosol | - | unknown gene | -
12-methyl-tetra-decanoyl-ACPmalonyl-[acyl-carrier-protein] C-acyltransferase (decarboxylating) | 12-methyl-tetra-decanoyl-ACP + H+ + Malonyl-[acyl-carrier protein] => 14-methyl-3-oxo-hexa-decanoyl-ACP + acyl carrier protein + CO2 | cytosol | - | g.1182.peg.663 and g.1182.peg.929 | -
14-methyl-3-oxo-hexa-decanoyl-ACPNADP+ oxidoreductase | 14-methyl-3-oxo-hexa-decanoyl-ACP + H+ + NADPH <=> 14-methyl-3-hydroxy-hexa-decanoyl-ACP + NADP+ | cytosol | - | g.1182.peg.320 | -
14-methyl-3-hydroxy-hexa-decanoyl-ACP hydro-lyase | 14-methyl-3-hydroxy-hexa-decanoyl-ACP => 14-methyl-trans-hexa-dec-2-enoyl-ACP + H2O | cytosol | - | unknown gene | -
14mtpalm2eACP[c][e]:nad[c]P+ oxidoreductase (A-specific) | 14-methyl-trans-hexa-dec-2-enoyl-ACP + H+ + NADPH => 14-methyl-hexa-decanoyl-ACP + NADP+ | cytosol | - | unknown gene | -
4-methyl-pentanoyl-ACPmalonyl-[acyl-carrier-protein] C-acyltransferase (decarboxylating) | 4-methyl-pentanoyl-ACP + H+ + Malonyl-[acyl-carrier protein] => 6-methyl-3-oxo-heptanoyl-ACP + acyl carrier protein + CO2 | cytosol | - | g.1182.peg.663 and g.1182.peg.929 | -
6-methyl-3-oxo-heptanoyl-ACPNADP+ oxidoreductase | 6-methyl-3-oxo-heptanoyl-ACP + H+ + NADPH <=> 6-methyl-3-hydroxy-heptanoyl-ACP + NADP+ | cytosol | - | g.1182.peg.320 | -
6-methyl-heptanoyl-ACPmalonyl-[acyl-carrier-protein] C-acyltransferase (decarboxylating) | 6-methyl-heptanoyl-ACP + H+ + Malonyl-[acyl-carrier protein] => 8-methyl-3-oxo-nonanoyl-ACP + acyl carrier protein + CO2 | cytosol | - | g.1182.peg.929 and g.1182.peg.663 | -
8-methyl-3-oxo-nonanoyl-ACPNADP+ oxidoreductase | 8-methyl-3-oxo-nonanoyl-ACP + H+ + NADPH <=> 8-methyl-3-hydroxy-nonanoyl-ACP + NADP+ | cytosol | - | g.1182.peg.320 | -
8-methyl-nonanoyl-ACPmalonyl-[acyl-carrier-protein] C-acyltransferase (decarboxylating) | 8-methyl-nonanoyl-ACP + H+ + Malonyl-[acyl-carrier protein] => 10-methyl-3-oxo-undecanoyl-ACP + acyl carrier protein + CO2 | cytosol | - | g.1182.peg.929 and g.1182.peg.663 | -
10-methyl-3-oxo-undecanoyl-ACPNADP+ oxidoreductase | 10-methyl-3-oxo-undecanoyl-ACP + H+ + NADPH <=> 10-methyl-3-hydroxy-undecanoyl-ACP + NADP+ | cytosol | - | g.1182.peg.320 | -
beta-ketoacyl-ACP synthase | Acetyl-ACP + H+ + Malonyl-[acyl-carrier protein] => acyl carrier protein + Acetoacetyl-ACP + CO2 | cytosol | 2.3.1.-, 2.3.1.179, 2.3.1.180 | g.1182.peg.663 and g.1182.peg.929 | -
3-oxoacyl-[acyl-carrier-protein] reductase (n-C4:0) | Acetoacetyl-ACP + H+ + NADPH <=> (3R)-3-Hydroxyacyl-[acyl-carrier protein] + NADP+ | cytosol | 1.1.1.100 | g.1182.peg.320 | -
3-hydroxyacyl-[acyl-carrier-protein] dehydratase (n-C4:0) | (3R)-3-Hydroxyacyl-[acyl-carrier protein] => But-2-enoyl-[acyl-carrier protein] + H2O | cytosol | 4.2.1.58 | - | -
enoyl-[acyl-carrier-protein] reductase (NADH) (n-C4:0) | But-2-enoyl-[acyl-carrier protein] + H+ + NADH => Butyryl-ACP (n-C4:0ACP) + NAD+ | cytosol | 2.3.1.- | - | -
3-oxoacyl-[acyl-carrier-protein] synthase (n-C6:0) | Butyryl-ACP (n-C4:0ACP) + H+ + Malonyl-[acyl-carrier protein] => 3-Oxohexanoyl-[acyl-carrier protein] + acyl carrier protein + CO2 | cytosol | 2.3.1.86 | g.1182.peg.929 and g.1182.peg.663 | -
3-oxoacyl-[acyl-carrier-protein] reductase (n-C6:0) | 3-Oxohexanoyl-[acyl-carrier protein] + H+ + NADPH <=> (R)-3-Hydroxyhexanoyl-[acyl-carrier protein] + NADP+ | cytosol | 1.1.1.100, 2.3.1.-, 2.3.1.85 | g.1182.peg.320 | -
3-hydroxyacyl-[acyl-carrier-protein] dehydratase (n-C6:0) | (R)-3-Hydroxyhexanoyl-[acyl-carrier protein] => H2O + trans-Hex-2-enoyl-[acyl-carrier protein] | cytosol | 2.3.1.-, 2.3.1.85, 2.3.1.86 | - | -
enoyl-[acyl-carrier-protein] reductase (NADH) (n-C6:0) | H+ + NADH + trans-Hex-2-enoyl-[acyl-carrier protein] => Hexanoyl-ACP (n-C6:0ACP) + NAD+ | cytosol | 2.3.1.- | - | -
3-oxoacyl-[acyl-carrier-protein] synthase (n-C8:0) | H+ + Hexanoyl-ACP (n-C6:0ACP) + Malonyl-[acyl-carrier protein] => 3-Oxooctanoyl-[acyl-carrier protein] + acyl carrier protein + CO2 | cytosol | 2.3.1.86 | g.1182.peg.663 and g.1182.peg.929 | -
3-oxoacyl-[acyl-carrier-protein] reductase (n-C8:0) | 3-Oxooctanoyl-[acyl-carrier protein] + H+ + NADPH <=> (R)-3-Hydroxyoctanoyl-[acyl-carrier protein] + NADP+ | cytosol | 1.1.1.100, 2.3.1.-, 2.3.1.85 | g.1182.peg.320 | -
3-hydroxyacyl-[acyl-carrier-protein] dehydratase (n-C8:0) | (R)-3-Hydroxyoctanoyl-[acyl-carrier protein] => H2O + trans-Oct-2-enoyl-[acyl-carrier protein] | cytosol | 2.3.1.-, 2.3.1.85, 2.3.1.86 | - | -
enoyl-[acyl-carrier-protein] reductase (NADH) (n-C8:0) | H+ + NADH + trans-Oct-2-enoyl-[acyl-carrier protein] => NAD+ + Octanoyl-ACP (n-C8:0ACP) | cytosol | 2.3.1.- | - | -
3-oxoacyl-[acyl-carrier-protein] synthase (n-C10:0) | H+ + Malonyl-[acyl-carrier protein] + Octanoyl-ACP (n-C8:0ACP) => 3-Oxodecanoyl-[acyl-carrier protein] + acyl carrier protein + CO2 | cytosol | 2.3.1.86 | g.1182.peg.929 and g.1182.peg.663 | -
3-oxoacyl-[acyl-carrier-protein] reductase (n-C10:0) | 3-Oxodecanoyl-[acyl-carrier protein] + H+ + NADPH <=> (R)-3-Hydroxydecanoyl-[acyl-carrier protein] + NADP+ | cytosol | 1.1.1.100, 2.3.1.-, 2.3.1.85 | g.1182.peg.320 | -
3-hydroxyacyl-[acyl-carrier-protein] dehydratase (n-C10:0) | (R)-3-Hydroxydecanoyl-[acyl-carrier protein] => H2O + trans-Dec-2-enoyl-[acyl-carrier protein] | cytosol | 2.3.1.-, 2.3.1.85, 2.3.1.86 | - | -
enoyl-[acyl-carrier-protein] reductase (NADH) (n-C10:0) | H+ + NADH + trans-Dec-2-enoyl-[acyl-carrier protein] => Decanoyl-ACP (n-C10:0ACP) + NAD+ | cytosol | 2.3.1.- | - | -
3-oxoacyl-[acyl-carrier-protein] synthase (n-C12:0) | Decanoyl-ACP (n-C10:0ACP) + H+ + Malonyl-[acyl-carrier protein] => 3-Oxododecanoyl-[acyl-carrier protein] + acyl carrier protein + CO2 | cytosol | 2.3.1.86 | g.1182.peg.663 and g.1182.peg.929 | -
3-oxoacyl-[acyl-carrier-protein] reductase (n-C12:0) | 3-Oxododecanoyl-[acyl-carrier protein] + H+ + NADPH <=> (R)-3-Hydroxydodecanoyl-[acyl-carrier protein] + NADP+ | cytosol | 1.1.1.100, 2.3.1.-, 2.3.1.85 | g.1182.peg.320 | -
3-hydroxyacyl-[acyl-carrier-protein] dehydratase (n-C12:0) | (R)-3-Hydroxydodecanoyl-[acyl-carrier protein] => H2O + trans-Dodec-2-enoyl-[acyl-carrier protein] | cytosol | 2.3.1.-, 2.3.1.85, 2.3.1.86 | - | -
enoyl-[acyl-carrier-protein] reductase (NADH) (n-C12:0) | H+ + NADH + trans-Dodec-2-enoyl-[acyl-carrier protein] => Dodecanoyl-ACP (n-C12:0ACP) + NAD+ | cytosol | 2.3.1.- | - | -